SRR9222072.asm1 (Gibbons-Lab/2021_microbiome_course_data), a genome-scale metabolic model of an organism or community that the file does not name: subsystems with one or two reactions
The model file names no subsystems; reactions are grouped by the subsystem or pathway that their identifiers have in BiGG, VMH, KEGG or MetaCyc, so a group may be only a fragment of its pathway.

1 2 Propanediol Catabolism
- (R)-Propane-1,2-diol -> H2O + Propanal in the cytosol. R Propane 1 2 diol dehydratase, no gene assigned.

Alternate Carbon
- H+ + L-Lactaldehyde + NADPH <-> 1,3-Propanediol + NADP+ in the cytosol. 1,3-propanediol dehydrogenase, encoded by k79_90_80.

Aromatic Acid Breakdown
- 4-Hydroxyphenylacetaldehyde + H2O + NAD+ <-> 4-Hydroxyphenylacetate + 2 H+ + NADH in the cytosol. Aldehyde dehydrogenase  4 hydroxyphenylacetaldehyde  NAD (EC 1.2.1.53), encoded by k79_44_63.

Cofactor and Prosthetic Group Biosynthesis, Thiamine Metabolism
- 4-Hydroxy-benzyl alcohol + NAD+ <-> 4-Hydroxybenzaldehyde + H+ + NADH in the cytosol. 4 hydroxy benzyl alcohol dehydrogenase, no gene assigned.

Aminosugars metabolism
- N-Acetyl-D-glucosamine 6-phosphate <-> N-Acetyl-D-glucosamine 1-phosphate in the cytosol. Phosphoacetylglucosamine mutase (EC 5.4.2.3), encoded by k79_104_66.

Fatty Acid Degradation
- NAD+ + Octanoyl-CoA (n-C8:0CoA) <-> H+ + NADH + Trans-Oct-2-enoyl-CoA in the cytosol. Acyl-CoA dehydrogenase (octanoyl-CoA) (EC 1.3.99.3), no gene assigned.
- ATP + CoA + Tetradecanoate (n-C14:0) -> AMP + Diphosphate + Tetradecanoyl-CoA (n-C14:0CoA) in the cytosol. Fatty acid  CoA ligase  tetradecanoate, encoded by k79_70_1.

Riboflavin metabolism
- FMN C17H19N4O9P + H2O -> Phosphate + Riboflavin C17H20N4O6 in the cytosol. Acid phosphatase (FMN) (EC 3.1.3.102, 3.1.3.2), encoded by k79_116_48 or k79_117_53 or k79_121_44.
- 2 5 Diamino 6 hydroxy 4 5 phosphoribosylamino pyrimidine + H2O + H+ -> 5-Amino-6-(5'-phosphoribosylamino)uracil + Ammonium in the cytosol. Diaminohydroxyphosphoribosylaminopyrimidine deaminase, encoded by k79_78_8.

Vitamins & Cofactor Biosynthesis
- Adenosyl cobinamide + H2O <-> Adenosyl-cobyric acid + 1-Aminopropan-2-ol in the cytosol. MNXR85327 (EC 3.5.1.90), no gene assigned.

aminophosphonate metabolism
- 2-Aminoethylphosphonate + Pyruvate -> Phosphonoacetaldehyde + L-Alanine + H+ in the cytosol. 2 aminoethylphosphonate pyruvate transaminase (EC 2.6.1.37), no gene assigned.

Coenzymes and prosthetic groups
- 5-amino-1-(5-phospho-D-ribosyl)imidazole + H2O -> 4-Amino-5-hydroxymethyl-2-methylpyrimidine + Glycolaldehyde + 0.5 O2 + Phosphate in the cytosol. 4 amino 5 hydroxymethyl 2 methylpyrimidine synthetase, encoded by k79_83_80.

IMP Biosynthesis
- 5-amino-1-(5-phospho-D-ribosyl)imidazole + CO2 <-> 5-amino-1-(5-phospho-D-ribosyl)imidazole-4-carboxylate + H+ in the cytosol. Phosphoribosylaminoimidazole carboxylase (EC 4.1.1.21), encoded by k79_87_10 or k79_87_11 or (k79_87_10 and k79_87_11).

Stickland Reaction
- (S)-3-Methyl-2-oxopentanoate + L-Glutamate <-> 2-Oxoglutarate + L-Isoleucine in the cytosol. Branched-chain-amino-acid transaminase, encoded by k79_51_54.
- 2-Oxoglutarate + D-Alanine <-> D-Glutamate + Pyruvate in the cytosol. D-alanine transaminase (EC 2.6.1.21), encoded by k79_29_47.

Glycerolipid metabolism
- D-Glyceraldehyde + H+ + NADPH <-> Glycerol + NADP+ in the cytosol. Alcohol dehydrogenase  glycerol  NADP (EC 1.1.1.2, 1.1.1.21, 1.1.1.372, 1.1.1.72), encoded by k79_121_67 or k79_28_32 or k79_31_17 or k79_60_102.
- D-Glyceraldehyde + H2O + NAD+ -> (R)-Glycerate + 2 H+ + NADH in the cytosol. D-Glyceraldehyde dehydrogenase (EC 1.2.1.3), encoded by k79_44_63.

Tryptophan metabolism
- H2O + Indole 3 acetaldehyde + NAD+ -> 2 H+ + Indole 3 acetate + NADH in the cytosol. Aldehyde dehydrogenase (indole-3-acetaldehyde, NAD) (EC 1.2.1.3), encoded by k79_44_63.
- 2-Oxoglutarate + L-Tryptophan <-> L-Glutamate + Indolepyruvate in the cytosol. Tryptophan transaminase (EC 2.6.1.27), encoded by k79_116_51 or k79_65_20 or k79_85_50.

Lysine degradation
- H2O + (S)-Methylmalonate semialdehyde + NAD+ <-> 2 H+ + Methylmalonate + NADH in the cytosol. ALDH_1, no gene assigned.

Ubiquinone and other terpenoid-quinone biosynthesis
- 2-Demethylmenaquinol 8 + S-Adenosyl-L-methionine -> S-Adenosyl-L-homocysteine + 3 H+ + Menaquinone 8 in the cytosol. AMMQLT8_2, no gene assigned.
- All-trans-Heptaprenyl diphosphate + Isopentenyl diphosphate -> All-trans-Octaprenyl diphosphate + Diphosphate in the cytosol. R05611, encoded by k79_83_77 or k79_87_36.

Cofactor and Prosthetic Group Biosynthesis, Pantothenate and CoA Biosynthesis
- ATP + H+ + Pantetheine 4'-phosphate -> Dephospho-CoA + Diphosphate in the cytosol. ATP:pantetheine-4'-phosphate adenylyltransferase (EC 2.7.7.3), encoded by k79_44_77.

Pentose and glucuronate interconversions
- L-Arabinose + H+ + NADPH -> L Arabinitol + NADP+ in the cytosol. Arabinose reductase (EC 1.1.1.2, 1.1.1.21), encoded by k79_31_20 or k79_60_102.

Urea cycle/amino group metabolism
- L-Arginine + H2O -> Ornithine + Urea in the cytosol. Arginase (EC 3.5.3.1), encoded by k79_109_71.

Alternate Carbon and Nitrogen source, Nucleotide Metabolism
- 3-Ureidoisobutyrate + H2O + 2 H+ -> L-3-Amino-isobutanoate + CO2 + Ammonium in the cytosol. Beta ureidopropionase, no gene assigned.

ROS Detoxification
- 2 Hydrogen peroxide -> 2 H2O + O2 in the cytosol. Catalase (EC 1.11.1.21, 1.11.1.6), encoded by k79_96_11.
- 2 H+ + 2 Superoxide anion -> Hydrogen peroxide + O2 in the cytosol. Superoxide dismutase (EC 1.15.1.1), encoded by k79_50_91.

Other function
- Choline + FAD -> Betaine aldehyde + FADH2 in the cytosol. Choline dehydrogenase  FAD dependent (EC 1.1.99.1), encoded by k79_121_67.

Carbon metabolism
- Carbon monoxide + 2 Oxidized ferredoxin + H2O <-> CO2 + 2 Reduced ferredoxin + 2 H+ in the cytosol. MNXR26399, no gene assigned.

One carbon pool by folate
- 7,8-Dihydrofolate + H+ + NADH -> NAD+ + 5,6,7,8-Tetrahydrofolate in the cytosol. Dihydrofolate reductase (NAD+) (EC 1.5.1.3), encoded by k79_73_53 or k79_73_54.
- N1-(5-Phospho-D-ribosyl)glycinamide + H2O + 5,10-Methenyltetrahydrofolate -> N2-Formyl-N1-(5-phospho-D-ribosyl)glycinamide + 2 H+ + 5,6,7,8-Tetrahydrofolate in the cytosol. FGFT_1, encoded by k79_87_5.

Pyrimidine Biosynthesis
- NADH + Orotate + H+ -> (S)-Dihydroorotate + NAD+ in the cytosol. Dihydoorotic acid dehydrogenase (EC 1.3.1.14), encoded by k79_37_30.

Methionine Salvage
- 2,3-diketo-5-methylthio-1-phosphopentane + H2O -> 1,2-Dihydroxy-5-(methylthio)pent-1-en-3-one + Phosphate in the cytosol. Enolase-phosphatase E1 (EC 3.1.3.77), no gene assigned.

Methane metabolism
- Formate + NAD+ -> CO2 + NADH in the cytosol. Formate dehydrogenase (EC 1.2.1.2), encoded by k79_28_103 or k79_31_10 or k79_73_7 or k79_90_86.

Phosphate and sulfur
- Flavin mononucleotide reduced C17H21N4O9P + Hexanesulfonate + O2 -> FMN C17H19N4O9P + H2O + H+ + Hexanal + Sulfite in the cytosol. FMN dependent monooxygenase  hexanesulfonate, no gene assigned.
- Flavin mononucleotide reduced C17H21N4O9P + O2 + Taurine -> Aminoacetaldehyde C2H5NO + FMN C17H19N4O9P + H2O + H+ + Sulfite in the cytosol. FMN dependent monooxygenase  taurine, no gene assigned.

Cholesterol metabolism
- Farnesyl diphosphate + Isopentenyl diphosphate -> Geranylgeranyl diphosphate + Diphosphate in the cytosol. Farnesyltranstransferase (EC 2.5.1.29), encoded by k79_12_91 or k79_83_77 or k79_87_36 or k79_92_19.

Glucan Metabolism
- Beta-1,3/1,4-glucan (Barley, n=4, Glc beta1->3,4 Glc) + 3 H2O -> 4 D-Glucose in the cytosol. Glucan hydrolysis by beta-1,4- and beta-1,3 glucosidase, encoded by k79_104_146.
- Beta-1,3/1,4-glucan (Barley, n=6, Glc beta1->3,4 Glc) + 5 H2O -> 6 D-Glucose in the cytosol. Glucan hydrolysis by beta-1,4- and beta-1,3 glucosidase, encoded by k79_104_146.

Glyoxylate Metabolism
- ATP + (R)-Glycerate -> 3-Phospho-D-glycerate + ADP + H+ in the cytosol. Glycerate kinase (EC 2.7.1.31), encoded by k79_50_55.
- Glyoxylate + H+ + NADH -> Glycolate + NAD+ in the cytosol. Glycolate dehydrogenase (NAD) (EC 1.1.1.26, 1.1.1.29, 1.1.1.79), encoded by k79_83_69.

Glutathione metabolism
- 2 Reduced glutathione + Hydrogen peroxide -> Oxidized glutathione + 2 H2O in the extracellular space. Glutathione peroxidase (EC 1.11.1.9), encoded by k79_50_30.
- 2 Reduced glutathione + Hydrogen peroxide -> Oxidized glutathione + 2 H2O in the cytosol. Glutathione peridoxase (EC 1.11.1.9), encoded by k79_50_30 or k79_57_40 or k79_70_1.

Hydrogen production
- H+ + NADPH <-> Hydrogen + NADP+ in the cytosol. Bidirectional [NiFe] Hydrogenase (EC 1.12.1.3, 1.12.1.5), encoded by k79_28_102 and k79_28_103 and k79_28_111.

Lipids
- 3-Hydroxy-2-methylpropanoate + NAD+ -> H+ + S Methylmalonate semialdehyde + NADH in the cytosol. 3 hydroxyacyl CoA dehydrogenase, no gene assigned.
- Acetyl-CoA + 17 H+ + 6 Malonyl CoA + 12 NADPH -> 6 CO2 + 7 CoA + 5 H2O + 12 NADP+ + Tetradecanoate (n-C14:0) in the cytosol. B-ketoacyl synthetase (n-C14:0) (EC 2.3.1.41), encoded by (k79_104_223 and k79_104_225 and k79_104_226 and k79_104_227) or (k79_104_223 and k79_104_225 and k79_104_226 and k79_104_227 and k79_104_228).

Nitrite metabolism
- 2 H+ + Hydroxylamine + NADH <-> H2O + NAD+ + Ammonium in the cytosol. Hydroxylamine reductase (EC 1.7.1.10, 1.7.99.1), encoded by k79_77_8.
- Nitrate + Reduced thioredoxin -> H2O + Nitrite + Oxidized thioredoxin in the cytosol. NTRARz, encoded by k79_70_1.

Teichoic acid biosynthesis
- All trans Hexaprenyl diphosphate + Isopentenyl diphosphate -> All-trans-Heptaprenyl diphosphate + Diphosphate in the cytosol. Trans-hexaprenyltranstransferase (EC 2.5.1.-), encoded by k79_83_77 or k79_87_36.

Sulfite metabolism
- Mercaptopyruvate + Sulfite -> Pyruvate + Thiosulfate in the cytosol. 3-Mercaptopyruvate:Cyanide Sulfurtransferase, no gene assigned.

Citrate cycle (TCA cycle)
- Isocitrate + NAD+ <-> 2-Oxoglutarate + CO2 + NADH in the cytosol. Isocitrate dehydrogenase (NAD) (EC 1.1.1.286, 1.1.1.41), encoded by k79_85_70.

Fatty acid elongation
- Acetyl-CoA + 20 H+ + 7 Malonyl CoA + 14 NADPH -> 7 CO2 + 8 CoA + 6 H2O + Hexadecanoate (n-C16:0) + 14 NADP+ in the cytosol. B-ketoacyl synthetase (palmitate, n-C16:0) (EC 2.3.1.41, 2.3.1.85), encoded by (k79_104_223 and k79_104_227) or (k79_104_225 and k79_104_226 and k79_104_227) or (k79_104_223 and k79_104_225 and k79_104_226 and k79_104_227 and k79_104_228).

Laminarine Metabolism
- H2O + Laminaribiose -> 2 D-Glucose in the cytosol. Laminaribiase, encoded by k79_104_146.

Photosynthesis
- H+ + NADPH + 0.5 O2 -> H2O + NADP+ in the cytosol. Mehler reaction (EC 1.6.3.2), encoded by k79_73_5.

Propanoate metabolism
- CoA + (S)-Methylmalonate semialdehyde + NAD+ -> CO2 + NADH + Propanoyl-CoA in the cytosol. (S)-Methylmalonate semialdehyde:NAD+ oxidoreductase (CoA-propanoylating) (EC 1.2.1.27), no gene assigned.

Nicotinate and nicotinamide metabolism
- H+ + Nicotinate + 5-Phospho-alpha-D-ribose 1-diphosphate <-> Nicotinate D-ribonucleotide + Diphosphate in the cytosol. NAPRTase (rev) (EC 2.4.2.11), encoded by k79_110_59.
- L-Aspartate + NAD+ -> 2 H+ + Iminoaspartate + NADH in the cytosol. L-aspartate oxidase (EC 1.4.1.21), no gene assigned.

Channel-type facilitator
- Nitrite [cytosol] <-> Nitrite [extracellular space]. Nitrite transport, extracellular, encoded by k79_37_18 or k79_73_103.
- Zinc [extracellular space] -> Zinc [cytosol]. Cation Diffusion Facilitator (Cdf) Tcdb:2.A.4.2.3, encoded by k79_104_148 or k79_44_62 or k79_60_70 or k79_90_79.

beta-Alanine metabolism
- L-Carnosine + H2O -> Beta-Alanine + L-Histidine in the cytosol. Nalpha-(beta-alanyl)-L-histidine hydrolase IR, encoded by k79_110_56.

Respiratory chain
- 3 H+ [cytosol] + Menaquinone 6 [cytosol] + NADPH [cytosol] -> 2 H+ [extracellular space] + Menaquinol 6 [cytosol] + NADP+ [cytosol]. NDH 1, encoded by k79_28_102.

Other
- H+ + Ammonia <-> Ammonium in the cytosol. Ammomnium proton dissociation, spontaneous (no gene).

Biomass and maintenance functions
- ATP + H2O -> ADP + H+ + Phosphate in the cytosol. Nucleoside-triphosphatase (ATP) (EC 3.6.1.15, 3.6.1.3, 3.6.1.5, 3.6.1.8, 3.6.3.1, 3.6.3.10, 3.6.3.11, 3.6.3.12, 3.6.3.14, 3.6.3.15, 3.6.3.16, 3.6.3.17, 3.6.3.18, 3.6.3.19, 3.6.3.2, 3.6.3.20, 3.6.3.21, 3.6.3.22, 3.6.3.23, 3.6.3.24, 3.6.3.25, 3.6.3.26, 3.6.3.27, 3.6.3.28, 3.6.3.29, 3.6.3.3, 3.6.3.30, 3.6.3.31, 3.6.3.32, 3.6.3.33, 3.6.3.34, 3.6.3.35, 3.6.3.36, 3.6.3.37, 3.6.3.38, 3.6.3.39, 3.6.3.4, 3.6.3.40, 3.6.3.41, 3.6.3.42, 3.6.3.43, 3.6.3.44, 3.6.3.46, 3.6.3.47, 3.6.3.48, 3.6.3.49, 3.6.3.5, 3.6.3.50, 3.6.3.51, 3.6.3.52, 3.6.3.53, 3.6.3.54, 3.6.3.6, 3.6.3.7, 3.6.3.8, 3.6.3.9, 3.6.4.1, 3.6.4.10, 3.6.4.11, 3.6.4.12, 3.6.4.13, 3.6.4.2, 3.6.4.3, 3.6.4.4, 3.6.4.5, 3.6.4.6, 3.6.4.7, 3.6.4.8, 3.6.4.9), encoded by k79_106_6 or k79_44_5.
- ATP + H2O -> ADP + H+ + Phosphate in the cytosol. ATP maintenance requirement (EC 3.6.1.15, 3.6.1.3, 3.6.1.5), no gene assigned.

ORN transport
- ATP [cytosol] + H2O [cytosol] + Ornithine [extracellular space] -> ADP [cytosol] + H+ [cytosol] + Ornithine [cytosol] + Phosphate [cytosol]. Ornithine transport via ABC system (EC 3.6.3.21), encoded by k79_118_50.

Vitamin B6 metabolism
- 2-Oxoglutarate + Pyridoxamine 5'-phosphate -> D-Glutamate + Pyridoxal 5'-phosphate in the cytosol. P52O, no gene assigned.
- H+ + NADPH + Pyridoxal -> NADP+ + Pyridoxine in the cytosol. Pyridoxine:NADP+ 4-oxidoreductase (EC 1.1.1.65), encoded by k79_31_17.

Porphyrin and chlorophyll metabolism
- Dihydrosirohydrochlorin + NADP+ -> H+ + NADPH + Sirohydrochlorin in the cytosol. PC2DHG, encoded by k79_50_5.

Gluconeogenesis
- H+ + Lipoamide + Pyruvate -> S-Acetyldihydrolipoamide + CO2 in the cytosol. Pyruvate dehydrogenase (lipoamide) (EC 1.2.4.1), no gene assigned.
- S-Acetyldihydrolipoamide + CoA <-> Acetyl-CoA + Dihydrolipoamide in the cytosol. Pyruvate dehydrogenase (dihydrolipoamide) reversible (EC 2.3.1.12, 2.3.1.168), no gene assigned.

Phenylalanine metabolism
- H+ + L-Phenylalanine -> CO2 + Phenethylamine in the cytosol. L-Phenylalanine carboxy-lyase (EC 4.1.1.28, 4.1.1.53), encoded by k79_109_68.
- H2O + O2 + Phenethylamine -> Hydrogen peroxide + Ammonium + Phenylacetaldehyde in the cytosol. Phenethylamine oxidase (EC 1.4.3.21, 1.4.3.22, 1.4.3.4, 1.4.3.6), no gene assigned.

Aromatic Compounds Degradation, Phenylacetyl CoA Catabolom
- H2O + Phenethylamine + Pyrroloquinoline-quinone -> Ammonium + Phenylacetaldehyde + Reduced pyrroloquinoline-quinone in the periplasm. Phenethylamine pqq  oxidoreductase  deaminating, no gene assigned.

Aromatic Compounds Degradation, Homogentisate pathway
- O2 + L-Phenylalanine + Tetrahydromonapterin -> Dihydromonapterin + H2O + L-Tyrosine in the cytosol. L Phenylalanine tetrahydrobiopterinoxygen oxidoreductase  Tetrahydromonapterin, no gene assigned.

Phosphonate and phosphate metabolism
- Phosphonoacetaldehyde + H2O + H+ + NAD+ -> NADH + Phosphonoacetate in the cytosol. PHHL2, encoded by k79_44_63.
- H2O + Phosphonoacetate <-> Acetate + 3 H+ + Phosphate in the cytosol. PHHL, encoded by k79_101_11.

Inorganic polyphosphates metabolism
- 47 GDP + Polyphosphate 50 -> 47 GTP + Inorganic triphosphate in the cytosol. Polyphosphate utilization  GDP dependent, encoded by k79_121_34.
- 47 ATP + Inorganic triphosphate <-> 47 ADP + Polyphosphate 50 in the cytosol. Polyphosphate kinase  PolyP synthesis, encoded by k79_121_34.

CoA Biosynthesis
- D-4'-Phosphopantothenate + ATP + L-Cysteine -> N-((R)-4-Phosphopantothenoyl)-L-cysteine + AMP + H+ + Diphosphate in the cytosol. 4'-Phosphopantothenate:L-cysteine ligase (EC 6.3.2.5), encoded by k79_65_10.

Translation
- Alpha-D-Ribose 5-phosphate + Uracil -> H2O + Pseudouridine 5 phosphate in the cytosol. Pseudouridylate synthase, encoded by k79_106_16 or k79_123_39.

Raffinose Metabolism
- H2O + Raffinose -> D-Fructose + Melibiose in the cytosol. Raffinose hydrolyzing enzyme (EC 3.2.1.26), encoded by k79_103_17 or k79_29_48 or k79_74_4.

Alternate Carbon source
- H2O + Raffinose -> D-Fructose + Melibiose in the periplasm. Raffinose hydrolase (EC 3.2.1.26), encoded by k79_74_4.

Glycogen and sucrose metabolism
- H2O + Sucrose 6-phosphate -> Phosphate + Sucrose in the cytosol. Sucrose-phosphate phosphatase (EC 3.1.3.24), encoded by k79_87_37.

FUM transport
- Fumarate [extracellular space] + Succinate [cytosol] <-> Fumarate [cytosol] + Succinate [extracellular space]. Succinate:fumarate antiporter, no gene assigned.

Thiamin Biosynthesis
- L-Cysteine + 1-deoxy-D-xylulose + L-Tyrosine -> 4-Hydroxy-benzyl alcohol + 4-Methyl-5-(2-hydroxyethyl)-thiazole + CO2 + H2O + 2 H+ + Ammonium + Pyruvate in the cytosol. THZSN, encoded by k79_73_66.

Aminosugar metabolism
- H2O + UDP-N-acetyl-D-glucosamine <-> N-Acetyl-D-mannosamine + H+ + UDP in the cytosol. UDP-N-acetyl-D-glucosamine 2-epimerase (Hydrolysis) (EC 3.2.1.183, 5.1.3.14, 5.1.3.7), encoded by k79_83_24 or k79_90_108.
- UDP-N-acetyl-D-glucosamine <-> UDP-N-acetyl-D-galactosamine in the cytosol. UDP-N-acetylglucosamine 4-epimerase (EC 5.1.3.2, 5.1.3.7), encoded by k79_51_48 or k79_90_108.

Amino sugar and nucleotide sugar metabolism
- H+ + NADH + UDP-N-acetyl-3-O-(1-carboxyvinyl)-D-glucosamine -> NAD+ + UDP-N-acetylmuramate in the cytosol. UAGHD, encoded by k79_77_37.

Peptidoglycan Metabolism
- Undecaprenyl-diphospho-N-acetylmuramoyl-L-alanyl-gamma-D-glutamyl-L-lysyl-D-alanyl-D-alanine + UDP-N-acetyl-D-glucosamine -> H+ + Undecaprenyl-diphospho-N-acetylmuramoyl-(N-acetylglucosamine)-L-alanyl-gamma-D-glutamyl-L-lysyl-D-alanyl-D-alanine + UDP in the cytosol. UDP-N-acetylglucosamine-N-acetylmuramyl-(pentapeptide)pyrophosphoryl-undecaprenol N-acetylglucosamine transferase (EC 2.4.1.227), encoded by k79_77_36.